# Folate transport and metabolism - Methylorubrum extorquens AM1
KEGG pathway mea04981
Organism: Methylorubrum extorquens AM1 (Prokaryotes > Bacteria > Alphaproteobacteria > Methylorubrum)
The steps and any description are KEGG's general ones. This genome's genes are matched to them by orthology.
Class: Organismal Systems > Digestive system

## Genes
* Mex_1p2364: putative ligase (ygfA) [K01934; EC 6.3.3.2]
* Mex_1p3770: conserved hypothetical protein [K01934; EC 6.3.3.2]
* dfrA (Mex_1p2852): dihydrofolate reductase [K00287; EC 1.5.1.3]
* glyA (Mex_1p3384): serine hydroxymethyltransferase [K00600; EC 2.1.2.1]
* thyA (Mex_1p2853): thymidylate synthetase [K00560; EC 2.1.1.45]
* metH (Mex_1p1494): B12-dependent homocysteine-N5-methyltetrahydrofolate transmethylase [K00548; EC 2.1.1.13]
